Metabolic pathways - Xenopus laevis (African clawed frog) (part 12 of 15)
KEGG pathway xla01100
Organism: Xenopus laevis (African clawed frog) (Eukaryotes > Animals > Amphibians > Anura)
Derived from the reference map by orthology, which does not show that the pathway is active here.

Further reactions
Melibiose <=> D-Glucose. Melibiose + H2O <=> D-Galactose + D-Glucose (R01101, EC 3.2.1.22). Catalysed by alpha-galactosidase: gla.S.
D-Gal alpha 1->6D-Gal alpha 1->6D-Glucose <=> D-Galactose. D-Gal alpha 1->6D-Gal alpha 1->6D-Glucose + H2O <=> D-Galactose + Melibiose (R05549, EC 3.2.1.22). Catalysed by alpha-galactosidase: gla.S.
Raffinose <=> Stachyose. Stachyose + H2O <=> Raffinose + D-Galactose (R03634, EC 3.2.1.22). Catalysed by alpha-galactosidase: gla.S.
1-Alkyl-2-acylglycerol <=> 1-Alkyl-2-acylglycerophosphoethanolamine. CDP-ethanolamine + 1-Alkyl-2-acylglycerol <=> CMP + 1-Alkyl-2-acylglycerophosphoethanolamine (R06364, EC 2.7.8.1). Catalysed by ethanolaminephosphotransferase: selenoi.L, 108719241, selenoi.S; choline/ethanolamine phosphotransferase: cept1.S.
sn-Glycerol 3-phosphate <=> Glycerone phosphate. sn-Glycerol 3-phosphate + NAD+ <=> Glycerone phosphate + NADH + H+ (R00842, EC 1.1.1.8). Catalysed by glycerol-3-phosphate dehydrogenase (NAD+): gpd1.S (108709010), gpd1l.L (379962), gpd1.L (399227), MGC83663 (444456).
sn-Glycerol 3-phosphate <=> Glycerol. ATP + Glycerol <=> ADP + sn-Glycerol 3-phosphate (R00847, EC 2.7.1.30). Catalysed by glycerol kinase: gk.L (108708388), gk.S (380332).
sn-Glycerol 3-phosphate <=> Glycerone phosphate. sn-Glycerol 3-phosphate + FAD <=> Glycerone phosphate + FADH2 (R00848, EC 1.1.5.3). Catalysed by glycerol-3-phosphate dehydrogenase: gpd2.S (444438), gpd2.L (495948).
Acylglycerone phosphate <=> O-Alkylglycerone phosphate. Acylglycerone phosphate + Long-chain alcohol <=> O-Alkylglycerone phosphate + Long-chain acid anion (R04311, EC 2.5.1.26). Catalysed by alkyldihydroxyacetonephosphate synthase: agps.S (108703003), agps.L (446408).
1-Alkyl-2-acetyl-sn-glycerol <=> 2-Acetyl-1-alkyl-sn-glycero-3-phosphocholine. CDP-choline + 1-Alkyl-2-acetyl-sn-glycerol <=> CMP + 2-Acetyl-1-alkyl-sn-glycero-3-phosphocholine (R04321, EC 2.7.8.2). Catalysed by diacylglycerol cholinephosphotransferase: chpt1.S, chpt1.L; choline/ethanolamine phosphotransferase: cept1.S.
2-Acetyl-1-alkyl-sn-glycero-3-phosphocholine <=> 1-Organyl-2-lyso-sn-glycero-3-phosphocholine. Acetyl-CoA + 1-Organyl-2-lyso-sn-glycero-3-phosphocholine <=> CoA + 2-Acetyl-1-alkyl-sn-glycero-3-phosphocholine (R03437, EC 2.3.1.67). Catalysed by lysophosphatidylcholine acyltransferase / lyso-PAF acetyltransferase: lpcat2.S (108715344), lpcat1.S (108720037); lysophospholipid acyltransferase: lpcat4.L (108715133), lpcat4.S (446240).
1-Organyl-2-lyso-sn-glycero-3-phosphocholine <=> 1-Radyl-2-acyl-sn-glycero-3-phosphocholine. Acyl-CoA + 1-Organyl-2-lyso-sn-glycero-3-phosphocholine <=> CoA + 1-Radyl-2-acyl-sn-glycero-3-phosphocholine (R03438, EC 2.3.1.23). Catalysed by lysophosphatidylcholine acyltransferase / lyso-PAF acetyltransferase: lpcat2.S, lpcat1.S.
1-Organyl-2-lyso-sn-glycero-3-phosphocholine <=> 1-Radyl-2-acyl-sn-glycero-3-phosphocholine. 1-Radyl-2-acyl-sn-glycero-3-phosphocholine + H2O <=> 1-Organyl-2-lyso-sn-glycero-3-phosphocholine + Carboxylate (R07387, EC 3.1.1.4). Catalysed by secretory phospholipase A2: pla2g1bl.L, pla2g12b.L, pla2g2e.L, pla2g1b.L, pla2g12b.S, 108697998, 108701528, 108703107, pla2g1b.S, proca1.L, pla2g10.L, pla2g12a.S, pla2g2e.S; phospholipase B1, membrane-associated: LOC100492667.S, 108716506, 108717670; cytosolic phospholipase A2: jmjd7-pla2g4b.L, pla2g4d.L, pla2g4f.L, pla2g4d.S, pla2g4a.L; calcium-independent phospholipase A2: pla2g6.L, pla2g6.S; HRAS-like suppressor 3: plaat3.L, 108715170, plaat4.L.
2-Acetyl-1-alkyl-sn-glycero-3-phosphocholine <=> 1-Organyl-2-lyso-sn-glycero-3-phosphocholine. 2-Acetyl-1-alkyl-sn-glycero-3-phosphocholine + H2O <=> 1-Organyl-2-lyso-sn-glycero-3-phosphocholine + Acetate (R04452, EC 3.1.1.47). Catalysed by platelet-activating factor acetylhydrolase: pla2g7.L (108717219), pafah2.L (444010); platelet-activating factor acetylhydrolase IB subunit alpha: pafah1b1.S (108709351), pafah1b1.L (399199); platelet-activating factor acetylhydrolase IB subunit beta/gamma: pafah1b2.S (379732), pafah1b3.L (398851), pafah1b2.L (495446), pafah1b3.S (495957).
1,2-Diacyl-sn-glycerol <=> Phosphatidate. ATP + 1,2-Diacyl-sn-glycerol <=> ADP + Phosphatidate (R02240, EC 2.7.1.107). Catalysed by diacylglycerol kinase (ATP): dgka.S (100380983), dgkk.L (108698262), dgke.L (108701013), dgkq.S (108703719), dgki.L (108704339), dgkh.L (108707541), dgka.L (108708567), dgkh.S (108709786), dgki.S (108712247), dgkq.L (108713399), dgkz.L (108713453), dgkz.S (108715243), dgkd.L (108717090), dgkd.S (108718158), dgkb.L (108718485), dgkb.S (108719677), dgke.S (447404).
N-Acetyl-D-glucosamine 6-phosphate <=> D-Glucosamine 6-phosphate. N-Acetyl-D-glucosamine 6-phosphate + H2O <=> D-Glucosamine 6-phosphate + Acetate (R02059, EC 3.5.1.25). Catalysed by N-acetylglucosamine-6-phosphate deacetylase: amdhd2.L (108701618).
cis-4-Hydroxy-D-proline <=> 1-Pyrroline-4-hydroxy-2-carboxylate. cis-4-Hydroxy-D-proline + Oxygen <=> 1-Pyrroline-4-hydroxy-2-carboxylate + Hydrogen peroxide (R04221, EC 1.4.3.3). Catalysed by D-amino-acid oxidase: dao.L.
3-(Methylthio)propanoate <=> 1,2-Dihydroxy-5-(methylthio)pent-1-en-3-one. 1,2-Dihydroxy-5-(methylthio)pent-1-en-3-one + Oxygen <=> 3-(Methylthio)propanoate + Formate + CO (R07363, EC 1.13.11.53). Catalysed by 1,2-dihydroxy-3-keto-5-methylthiopentene dioxygenase: adi1.L.
Ethylene oxide <=> Ethylene glycol. Ethylene oxide + H2O <=> Ethylene glycol (R05842, EC 3.3.2.10). Catalysed by soluble epoxide hydrolase / lipid-phosphate phosphatase: ephx2.L (447032).
Phytic acid <=> 1-Diphosinositol pentakisphosphate. ATP + Phytic acid <=> ADP + 1-Diphosinositol pentakisphosphate (R05799, EC 2.7.4.24). Catalysed by inositol-hexakisphosphate/diphosphoinositol-pentakisphosphate 1-kinase: ppip5k1.L (108711431), ppip5k1.S (108712873), ppip5k2.L (495012).
1-Diphosinositol pentakisphosphate <=> 1D-myo-Inositol 1,5-bis(diphosphate) 2,3,4,6-tetrakisphosphate. ATP + 1-Diphosinositol pentakisphosphate <=> ADP + 1D-myo-Inositol 1,5-bis(diphosphate) 2,3,4,6-tetrakisphosphate (R10548, EC 2.7.4.21). Catalysed by inositol-hexakisphosphate 5-kinase: ip6k1.S (108715818), ip6k1.L (443957), ip6k2.S (444642).
Phytic acid <=> 5-PP-InsP5. ATP + Phytic acid <=> ADP + 5-PP-InsP5 (R09087, EC 2.7.4.21). Catalysed by inositol-hexakisphosphate 5-kinase: ip6k1.S, ip6k1.L, ip6k2.S.
5-PP-InsP5 <=> 1D-myo-Inositol 1,5-bis(diphosphate) 2,3,4,6-tetrakisphosphate. ATP + 5-PP-InsP5 <=> ADP + 1D-myo-Inositol 1,5-bis(diphosphate) 2,3,4,6-tetrakisphosphate (R08964, EC 2.7.4.24). Catalysed by inositol-hexakisphosphate/diphosphoinositol-pentakisphosphate 1-kinase: ppip5k1.L, ppip5k1.S, ppip5k2.L.
Calcidiol <=> Secalciferol. Calcidiol + 2 Reduced adrenal ferredoxin + 2 H+ + Oxygen <=> Secalciferol + 2 Oxidized adrenal ferredoxin + H2O (R09516, EC 1.14.15.16). Catalysed by vitamin D3 24-hydroxylase: cyp24a1.L (108700906), 108718538, cyp24a1.S (121399049).
Calcitriol <=> Calcitetrol. Calcitriol + 2 Reduced adrenal ferredoxin + 2 H+ + Oxygen <=> Calcitetrol + 2 Oxidized adrenal ferredoxin + H2O (R09515, EC 1.14.15.16). Catalysed by vitamin D3 24-hydroxylase: cyp24a1.L, 108718538, cyp24a1.S.
1-Acylglycerol <=> 1-Acyl-sn-glycerol 3-phosphate. ATP + 1-Acylglycerol <=> ADP + 1-Acyl-sn-glycerol 3-phosphate (R02757, EC 2.7.1.94). Catalysed by acylglycerol kinase: agk.L (108704355), agk.S (379163).
1-Acylglycerol <=> 1,2-Diacyl-sn-glycerol. Acyl-CoA + 1-Acylglycerol <=> CoA + 1,2-Diacyl-sn-glycerol (R03755, EC 2.3.1.22). Catalysed by 2-acylglycerol O-acyltransferase 2: mogat2.L (496214), mogat2.2.L (735031); 2-acylglycerol O-acyltransferase 1: mogat1.L (380391).
1-Acylglycerol <=> 1,2-Diacyl-sn-glycerol. 2,3-Dehydroacyl-CoA + 1-Acylglycerol <=> CoA + 1,2-Diacyl-sn-glycerol (R03756, EC 2.3.1.22). Catalysed by 2-acylglycerol O-acyltransferase 2: mogat2.L, mogat2.2.L; 2-acylglycerol O-acyltransferase 1: mogat1.L.
Lactosylceramide <=> Globotriaosylceramide. H2O + Globotriaosylceramide <=> D-Galactose + Lactosylceramide (R05961, EC 3.2.1.22). Catalysed by alpha-galactosidase: gla.S.
Globotriaosylceramide <=> Globoside. H2O + Globoside <=> N-Acetyl-D-galactosamine + Globotriaosylceramide (R05963, EC 3.2.1.52). Catalysed by hexosaminidase: hexb.L, hexb.S.
Globoside <=> Galactosylgloboside. UDP-D-galactose + Globoside <=> UDP + Galactosylgloboside (R05964, EC 2.4.1.-). Catalysed by beta-1,3-galactosyltransferase 5: b3galt5l.L, b3galt5.2.L, b3galt5.L, b3galt5.S, b3galt5.2.S.
Galactosylgloboside <=> Monosialylgalactosylgloboside. CMP-N-acetylneuraminate + Galactosylgloboside <=> CMP + Monosialylgalactosylgloboside (R05967, EC 2.4.3.2). Catalysed by beta-galactoside alpha-2,3-sialyltransferase (sialyltransferase 4A): st3gal1.S, st3gal1.L; beta-galactoside alpha-2,3-sialyltransferase (sialyltransferase 4B): st3gal2.S, st3gal2.L.
Monosialylgalactosylgloboside <=> V3(NeuAc)2-Gb5Cer. Monosialylgalactosylgloboside + CMP-N-acetylneuraminate <=> V3(NeuAc)2-Gb5Cer + CMP (R13175, EC 2.4.3.8). Catalysed by alpha-N-acetylneuraminate alpha-2,8-sialyltransferase (sialyltransferase 8A): st8sia1.S, st8sia1.L.
Globoside <=> IV4-alpha-Gal-Gb4Cer. UDP-D-galactose + Globoside <=> UDP + IV4-alpha-Gal-Gb4Cer (R11376, EC 2.4.1.228). Catalysed by lactosylceramide 4-alpha-galactosyltransferase: a4galt.L.
NORint <=> NOR2 antigen. UDP-D-galactose + NORint <=> UDP + NOR2 antigen (R11377, EC 2.4.1.228). Catalysed by lactosylceramide 4-alpha-galactosyltransferase: a4galt.L.
GM3 <=> GM2. UDP-N-acetyl-D-galactosamine + GM3 <=> UDP + GM2 (R05939, EC 2.4.1.92). Catalysed by (N-Acetylneuraminyl)-galactosylglucosylceramide N-acetylgalactosaminyltransferase: b4galnt1.S (108709867), b4galnt1.L (379299).
GM2 <=> GM1. UDP-D-galactose + GM2 <=> UDP + GM1 (R05941, EC 2.4.1.62). Catalysed by ganglioside galactosyltransferase: b3galt4.L (108698545).
GM1 <=> GD1a. CMP-N-acetylneuraminate + GM1 <=> CMP + GD1a (R05942, EC 2.4.3.2). Catalysed by beta-galactoside alpha-2,3-sialyltransferase (sialyltransferase 4A): st3gal1.S, st3gal1.L; beta-galactoside alpha-2,3-sialyltransferase (sialyltransferase 4B): st3gal2.S, st3gal2.L.
GD1a <=> GT1a. CMP-N-acetylneuraminate + GD1a <=> CMP + GT1a (R05943, EC 2.4.3.-). Catalysed by alpha-N-acetyl-neuraminate alpha-2,8-sialyltransferase (sialyltransferase 8E): st8sia5.S, st8sia5.L.
GM2 <=> GM1. GM1 + H2O <=> GM2 + D-Galactose (R06010, EC 3.2.1.23). Catalysed by beta-galactosidase: glb1l.L.
GM3 <=> GM2. GM2 + H2O <=> GM3 + N-Acetyl-D-galactosamine (R06004, EC 3.2.1.52). Catalysed by hexosaminidase: hexb.L, hexb.S.
GD3 <=> GD2. UDP-N-acetyl-D-galactosamine + GD3 <=> UDP + GD2 (R05946, EC 2.4.1.92). Catalysed by (N-Acetylneuraminyl)-galactosylglucosylceramide N-acetylgalactosaminyltransferase: b4galnt1.S, b4galnt1.L.
GD2 <=> GD1b. UDP-D-galactose + GD2 <=> UDP + GD1b (R05948, EC 2.4.1.62). Catalysed by ganglioside galactosyltransferase: b3galt4.L.
GD1b <=> GT1b. CMP-N-acetylneuraminate + GD1b <=> CMP + GT1b (R05949, EC 2.4.3.2). Catalysed by beta-galactoside alpha-2,3-sialyltransferase (sialyltransferase 4A): st3gal1.S, st3gal1.L; beta-galactoside alpha-2,3-sialyltransferase (sialyltransferase 4B): st3gal2.S, st3gal2.L.
GT1b <=> GQ1b. CMP-N-acetylneuraminate + GT1b <=> CMP + GQ1b (R05950, EC 2.4.99.-). Catalysed by alpha-N-acetyl-neuraminate alpha-2,8-sialyltransferase (sialyltransferase 8E): st8sia5.S, st8sia5.L.
GT3 <=> GT2. UDP-N-acetyl-D-galactosamine + GT3 <=> UDP + GT2 (R05952, EC 2.4.1.92). Catalysed by (N-Acetylneuraminyl)-galactosylglucosylceramide N-acetylgalactosaminyltransferase: b4galnt1.S, b4galnt1.L.
GT2 <=> GT1c. UDP-D-galactose + GT2 <=> UDP + GT1c (R05953, EC 2.4.1.62). Catalysed by ganglioside galactosyltransferase: b3galt4.L.
Choline phosphate <=> Choline. Choline phosphate + H2O <=> Choline + Orthophosphate (R06871, EC 3.1.3.75). Catalysed by phosphoethanolamine/phosphocholine phosphatase: phospho1.L (108700823), phospho1.S (108702531).
Phosphatidylethanolamine <=> Phosphatidate. Phosphatidylethanolamine + H2O <=> Ethanolamine + Phosphatidate (R02051, EC 3.1.4.4). Catalysed by phospholipase D1/2: pld1.L, pld2.L, pld1.S; phospholipase D3/4: pld3.S, pld3.L.
Phosphatidylethanolamine <=> Phosphatidylserine. Phosphatidylethanolamine + L-Serine <=> Phosphatidylserine + Ethanolamine (R07376, EC 2.7.8.29). Catalysed by phosphatidylserine synthase 2: ptdss2.L (100190774), ptdss2.S (108715190).
CDP-diacylglycerol <=> Phosphatidylglycerophosphate. CDP-diacylglycerol + sn-Glycerol 3-phosphate <=> CMP + Phosphatidylglycerophosphate (R01801, EC 2.7.8.5). Catalysed by CDP-diacylglycerol---glycerol-3-phosphate 3-phosphatidyltransferase: pgs1.S (446638).
CDP-diacylglycerol + Phosphatidylglycerol <=> Cardiolipin. Phosphatidylglycerol + CDP-diacylglycerol <=> Cardiolipin + CMP (R02030, EC 2.7.8.41). Catalysed by cardiolipin synthase (CMP-forming): crls1.S (779375).
D-Glucose 6-phosphate <=> D-Glucose. ATP + D-Glucose <=> ADP + D-Glucose 6-phosphate (R00299, EC 2.7.1.1, 2.7.1.2). Catalysed by hexokinase: hk3.L, hkdc1l.L, hk1.S, 108710242, hkdc1.L, hkdc1.S, hk3.S, hk1.L; glucokinase: gck.S, gck.L.
D-Glucose 6-phosphate <=> D-Glucose. D-Glucose 6-phosphate + H2O <=> D-Glucose + Orthophosphate (R00303, EC 3.1.3.9). Catalysed by glucose-6-phosphatase: g6pc3.L, g6pc1.3.S, g6pc1.2.S, g6pc1.L, g6pc1.3.L, g6pc1.2.L, g6pc1.S.
D-Glucose 6-phosphate <=> D-Fructose 6-phosphate (R00771, EC 5.3.1.9). Catalysed by glucose-6-phosphate isomerase: gpi.L, gpi.S.
D-Glucose 6-phosphate <=> 1D-myo-Inositol 3-phosphate (R07324, EC 5.5.1.4). Catalysed by myo-inositol-1-phosphate synthase: isyna1.S (379227), isyna1.L (446618).
D-Ornithine <=> 5-Amino-2-oxopentanoic acid. D-Ornithine + H2O + Oxygen <=> 5-Amino-2-oxopentanoic acid + Ammonia + Hydrogen peroxide (R02457, EC 1.4.3.3). Catalysed by D-amino-acid oxidase: dao.L.
Lactosylceramide <=> Glucosylceramide. Lactosylceramide + H2O <=> Glucosylceramide + D-Galactose (R03355, EC 3.2.1.23). Catalysed by beta-galactosidase: glb1l.L.
Lactosylceramide <=> GA2. UDP-N-acetyl-D-galactosamine + Lactosylceramide <=> UDP + GA2 (R05938, EC 2.4.1.92). Catalysed by (N-Acetylneuraminyl)-galactosylglucosylceramide N-acetylgalactosaminyltransferase: b4galnt1.S, b4galnt1.L.
GA2 <=> Asialo-GM1. UDP-D-galactose + GA2 <=> UDP + Asialo-GM1 (R05956, EC 2.4.1.62). Catalysed by ganglioside galactosyltransferase: b3galt4.L.
Asialo-GM1 <=> GM1b. CMP-N-acetylneuraminate + Asialo-GM1 <=> CMP + GM1b (R05957, EC 2.4.3.2). Catalysed by beta-galactoside alpha-2,3-sialyltransferase (sialyltransferase 4A): st3gal1.S, st3gal1.L; beta-galactoside alpha-2,3-sialyltransferase (sialyltransferase 4B): st3gal2.S, st3gal2.L.
GM1b <=> GD1c. CMP-N-acetylneuraminate + GM1b <=> CMP + GD1c (R05958). Catalysed by alpha-N-acetyl-neuraminate alpha-2,8-sialyltransferase (sialyltransferase 8E): st8sia5.S, st8sia5.L.
Lactosylceramide <=> Lactosylceramide sulfate. 3'-Phosphoadenylyl sulfate + Lactosylceramide <=> Adenosine 3',5'-bisphosphate + Lactosylceramide sulfate (R12960, EC 2.8.2.11). Catalysed by galactosylceramide sulfotransferase: gal3st1.S, gal3st1.L.
Lactosylceramide sulfate <=> Gangliotriaosylceramide-II3 sulfate. UDP-N-acetyl-D-galactosamine + Lactosylceramide sulfate <=> UDP + Gangliotriaosylceramide-II3 sulfate (R12962, EC 2.4.1.92). Catalysed by (N-Acetylneuraminyl)-galactosylglucosylceramide N-acetylgalactosaminyltransferase: b4galnt1.S, b4galnt1.L.
Lactosylceramide sulfate <=> Gangliotriaosylceramide-II3 sulfate. Gangliotriaosylceramide-II3 sulfate + H2O <=> Lactosylceramide sulfate + N-Acetyl-D-galactosamine (R12963, EC 3.2.1.52). Catalysed by hexosaminidase: hexb.L, hexb.S.
Lactosylceramide <=> Lactosylceramide sulfate. Lactosylceramide sulfate + H2O <=> Lactosylceramide + Sulfate (R12961, EC 3.1.6.8). Catalysed by arylsulfatase A: arsa.2.L, arsa.L, arsa.S.
Glutathione <=> Cys-Gly. Glutathione + H2O <=> Cys-Gly + L-Glutamate (R00494, EC 3.4.19.13). Catalysed by gamma-glutamyltranspeptidase / glutathione hydrolase: XB5764007.L (100036796), ggt7.L (108701061), 108705079, ggt7.S (108705345), ggt1.S (444291), ggt1.L (734898); gamma-glutamyltranspeptidase / glutathione hydrolase / leukotriene-C4 hydrolase: ggt1.S (444291), ggt1.L (734898), ggt5.S (108707119), ggt5.L (108716030).
Cys-Gly <=> Glycine + L-Cysteine. Cys-Gly + H2O <=> L-Cysteine + Glycine (R00899, EC 3.4.11.1, 3.4.11.2). Catalysed by aminopeptidase N: anpep.S (108712860), anpep.L (495476); cytosol aminopeptidase: lap3.L (414652).
Glutathione <=> (5-L-Glutamyl)-L-amino acid. Glutathione + L-Amino acid <=> Cys-Gly + (5-L-Glutamyl)-L-amino acid (R01262, EC 2.3.2.2). Catalysed by gamma-glutamyltranspeptidase / glutathione hydrolase: XB5764007.L, ggt7.L, 108705079, ggt7.S, ggt1.S, ggt1.L; gamma-glutamyltranspeptidase / glutathione hydrolase / leukotriene-C4 hydrolase: ggt1.S, ggt1.L, ggt5.S, ggt5.L.
(5-L-Glutamyl)-L-amino acid <=> 5-Oxoproline. (5-L-Glutamyl)-L-amino acid <=> 5-Oxoproline + L-Amino acid (R03749, EC 4.3.2.9). Catalysed by gamma-glutamylcyclotransferase: ggct.L, 108719977.
Glutathione <=> R-S-Glutathione. RX + Glutathione <=> Halide + R-S-Glutathione (R03522, EC 2.5.1.18). Catalysed by glutathione S-transferase: 100036918, gsta1.L (100036921), gsto2.L (100037104), XB5796436.L (100037213), 108696140, mgst2.L (108699647), 108699671, mgst2.S (108706060), XB5796436.S (108709596), 108716035, 108716906, gstm1.S (380534), mgst1.L (414684), gsto1.L (431979), gstt1.L (432297), mgst3.S (444764), gsta1.S (446920), gsto1.S (495374), mgst3.L (495981), gsta4.S (734548), gstt1l.2.L (779251); prostaglandin-H2 D-isomerase / glutathione transferase: hpgds.S (379417), hpgds.L (398969); glutathione S-transferase kappa 1: gstk1.L (379895), gstk1.S (734753); glutathione S-transferase P: LOC101730710.L (121397248), gstp1.L (398321); glutathione transferase: lancl1.L (398433).
R-S-Glutathione <=> R-S-Cysteinylglycine. R-S-Glutathione + H2O <=> R-S-Cysteinylglycine + L-Glutamate (R03916, EC 2.3.2.2). Catalysed by gamma-glutamyltranspeptidase / glutathione hydrolase: XB5764007.L, ggt7.L, 108705079, ggt7.S, ggt1.S, ggt1.L; gamma-glutamyltranspeptidase / glutathione hydrolase / leukotriene-C4 hydrolase: ggt1.S, ggt1.L, ggt5.S, ggt5.L.
R-S-Cysteinylglycine <=> S-Substituted L-cysteine. R-S-Cysteinylglycine + H2O <=> S-Substituted L-cysteine + Glycine (R04951, EC 3.4.11.1, 3.4.11.2). Catalysed by aminopeptidase N: anpep.S, anpep.L; cytosol aminopeptidase: lap3.L.
S-Substituted L-cysteine <=> S-Substituted N-acetyl-L-cysteine. Acetyl-CoA + S-Substituted L-cysteine <=> CoA + S-Substituted N-acetyl-L-cysteine (R04950, EC 2.3.1.80). Catalysed by N-acetyltransferase 8: nat8.L (108696285), nat8.2.L (108696290), nat8.5.L (108697419), nat8.7.S (108705738), nat8.3.L (108719400), nat8.6.L (108719408), nat8.6.S (373623), nat8.S (414583).
Glutathione disulfide <=> Glutathione. 2 Glutathione + NADP+ <=> Glutathione disulfide + NADPH + H+ (R00115, EC 1.8.1.7). Catalysed by glutathione reductase (NADPH): gsr.L (734372).
Glutathione <=> 5-Oxoproline + Cys-Gly. Glutathione <=> Cys-Gly + 5-Oxoproline (R11861, EC 4.3.2.7). Catalysed by glutathione-specific gamma-glutamylcyclotransferase: chac1.L (108699271), chac1.S (121397544), chac2.S (496068).
Glutathione disulfide <=> Glutathione. Hydrogen peroxide + 2 Glutathione <=> Glutathione disulfide + 2 H2O (R00274, EC 1.11.1.9). Catalysed by glutathione peroxidase: gpx2.L (108699195), gpx2.S (108699725), gpx8.S (432086), gpx3.L (443744), gpx3.S (444571), gpx7.L (494689), gpx8.L (495339), gpx1.S (496242), gpx7.S (496254), gpx1.L (734385).
Glutathione disulfide <=> Glutathione. Insulin + 2 Glutathione <=> Reduced insulin + Glutathione disulfide (R02824, EC 1.8.4.2). Catalysed by protein-disulfide reductase (glutathione): txndc12.S (380448), txndc12.L (495430).
Glutathione disulfide <=> Glutathione. Lipid hydroperoxide + 2 Glutathione <=> Lipid + Glutathione disulfide + 2 H2O (R03167, EC 1.11.1.12). Catalysed by phospholipid-hydroperoxide glutathione peroxidase: gpx4.L (100036920), gpx4.S (734888).
Glutathione disulfide <=> Glutathione. Protein dithiol + Glutathione disulfide <=> Protein disulfide + 2 Glutathione (R03915, EC 1.8.4.2). Catalysed by protein-disulfide reductase (glutathione): txndc12.S, txndc12.L.
Glutathione disulfide <=> Glutathione. 2 Glutathione + ROOH <=> Glutathione disulfide + H2O + ROH (R12578, EC 1.11.1.27). Catalysed by peroxiredoxin 6: prdx6.S, prdx6.L.
Lc4Cer <=> 3'-isoLM1. CMP-N-acetylneuraminate + Lc4Cer <=> CMP + 3'-isoLM1 (R06153, EC 2.4.3.6). Catalysed by N-acetyllactosaminide alpha-2,3-sialyltransferase (sialyltransferase 6): st3gal-iii (100462908), 108715547; beta-galactoside alpha-2,3-sialyltransferase (sialyltransferase 4C): 108697230, 121396419, st3gal4.L (734512).
Lc4Cer <=> IV2Fuc-Lc4Cer. GDP-L-fucose + Lc4Cer <=> GDP + IV2Fuc-Lc4Cer (R06156, EC 2.4.1.69). Catalysed by galactoside 2-L-fucosyltransferase 1/2: fut2.L (108696739), fut1.L (108696766), 108697042, fut2.S (108697990), fut1.S (398668).
IV2Fuc-Lc4Cer <=> Type IB glycolipid. UDP-D-galactose + IV2Fuc-Lc4Cer <=> UDP + Type IB glycolipid (R06168, EC 2.4.1.37). Catalysed by histo-blood group ABO system transferase: abo.2.L (108698211), abo.4.L (108698863), abo.5.L (108699511), abo.6.L (108699512), abo.6.S (108699928), 108714350, 108715628, abo.3.L (495825).
(Gal)3 (Glc)1 (GlcNAc)1 (Cer)1 <=> Type IB glycolipid. GDP-L-fucose + G00038 <=> GDP + Type IB glycolipid (R06170, EC 2.4.1.69). Catalysed by galactoside 2-L-fucosyltransferase 1/2: fut2.L, fut1.L, 108697042, fut2.S, fut1.S.
Paragloboside <=> nLc5Cer. UDP-N-acetyl-D-glucosamine + Paragloboside <=> UDP + nLc5Cer (R05975, EC 2.4.1.149). Catalysed by N-acetyllactosaminide beta-1,3-N-acetylglucosaminyltransferase: b3gnt2.L (414647), b3gnt2.S (446358); beta-1,3-N-acetylglucosaminyltransferase 3: b3gnt3.2.S (108703715), 108711807, b3gnt3.2.L (734264); beta-1,3-N-acetylglucosaminyltransferase 4: b3gnt4.S (108705729), b3gnt4.L (108716744).
nLc5Cer <=> nLc6Cer. UDP-D-galactose + nLc5Cer <=> UDP + nLc6Cer (R06033, EC 2.4.1.-). Catalysed by beta-1,4-galactosyltransferase 1: b4galt1l.S, b4galt1.S, b4galt1.2.S, b4galt1.L, b4galt1.2.L, 108712940, b4galt1l.L; beta-1,4-galactosyltransferase 3: b4galt3l2.L, b4galt3l1.S, b4galt3.L, b4galt3.S, b4galt3l2.S, b4galt3l1.L; beta-1,4-galactosyltransferase 4: b4galt4.L, b4galt4.S.
nLc6Cer <=> (Gal)3 (Glc)1 (GlcNAc)3 (Cer)1. UDP-N-acetyl-D-glucosamine + nLc6Cer <=> UDP + G00077 (R06189, EC 2.4.1.150). Catalysed by N-acetyllactosaminide beta-1,6-N-acetylglucosaminyltransferase: LOC100491539.L (108718735), 108719711, gcnt2.2.S (432177), gcnt2.2.L (432275).
IV3Gala-nLc4-Cer <=> Type II B antigen. GDP-L-fucose + IV3Gala-nLc4-Cer <=> GDP + Type II B antigen (R06027, EC 2.4.1.-). Catalysed by galactoside 2-L-fucosyltransferase 1/2: fut2.L, fut1.L, 108697042, fut2.S, fut1.S.
Paragloboside <=> IV2Fuc-nLc4Cer. GDP-L-fucose + Paragloboside <=> GDP + IV2Fuc-nLc4Cer (R06024, EC 2.4.1.69). Catalysed by galactoside 2-L-fucosyltransferase 1/2: fut2.L, fut1.L, 108697042, fut2.S, fut1.S.
IV2Fuc-nLc4Cer <=> Type II B antigen. UDP-D-galactose + IV2Fuc-nLc4Cer <=> UDP + Type II B antigen (R06029, EC 2.4.1.37). Catalysed by histo-blood group ABO system transferase: abo.2.L, abo.4.L, abo.5.L, abo.6.L, abo.6.S, 108714350, 108715628, abo.3.L.
IV2Fuc-nLc4Cer <=> III3,IV2Fuc-nLc4Cer. GDP-L-fucose + IV2Fuc-nLc4Cer <=> GDP + III3,IV2Fuc-nLc4Cer (R06095, EC 2.4.1.152, 2.4.1.65, 2.4.1.-). Catalysed by 4-galactosyl-N-acetylglucosaminide 3-alpha-L-fucosyltransferase: fut9.S (100337597), fut9.L (108716340); galactoside alpha-1,3-fucosyltransferase 4: fut6.2.L (100337596), fut4.S (108710013); galactoside alpha-1,3-fucosyltransferase 6: fut6.S (399049).
Paragloboside <=> III3Fuc-nLc4Cer. GDP-L-fucose + Paragloboside <=> GDP + III3Fuc-nLc4Cer (R06025, EC 2.4.1.152, 2.4.1.65, 2.4.1.-). Catalysed by 4-galactosyl-N-acetylglucosaminide 3-alpha-L-fucosyltransferase: fut9.S, fut9.L; galactoside alpha-1,3-fucosyltransferase 4: fut6.2.L, fut4.S; galactoside alpha-1,3-fucosyltransferase 6: fut6.S.
Paragloboside <=> IV4Gala-nLc4-Cer. UDP-D-galactose + Paragloboside <=> UDP + IV4Gala-nLc4-Cer (R11375, EC 2.4.1.228). Catalysed by lactosylceramide 4-alpha-galactosyltransferase: a4galt.L.
L-Fucose <=> L-Fucono-1,5-lactone. L-Fucose + NAD+ <=> L-Fucono-1,5-lactone + NADH + H+ (R08926, EC 1.1.1.122). Catalysed by D-threo-aldose 1-dehydrogenase: hsd17b14.L.
Dolichyl diphosphate <=> Dolichyl phosphate. Dolichyl diphosphate + H2O <=> Dolichyl phosphate + Orthophosphate (R01004, EC 3.6.1.43). Catalysed by dolichyldiphosphatase: dolpp1.L (100101332), dolpp1.S (108699950).
Peptide <=> L-Proline. Peptide + H2O <=> L-Proline + Peptide (R00135, EC 3.4.11.5). Catalysed by cytosol aminopeptidase: lap3.L.
Pyridoxal <=> Pyridoxal phosphate. Pyridoxal phosphate + H2O <=> Pyridoxal + Orthophosphate (R00173, EC 3.1.3.74). Catalysed by pyridoxal phosphate phosphatase PHOSPHO2: phospho2.L.
P1,P3-Bis(5'-adenosyl) triphosphate <=> ADP. P1,P3-Bis(5'-adenosyl) triphosphate + H2O <=> ADP + AMP (R00187, EC 3.6.1.29). Catalysed by bis(5'-adenosyl)-triphosphatase: fhit.L (495983), fhit.S (496222); ectonucleotide pyrophosphatase/phosphodiesterase family member 4: enpp4.L (447221).
4-Hydroxy-2-oxoglutarate <=> Glyoxylate. 4-Hydroxy-2-oxoglutarate <=> Pyruvate + Glyoxylate (R00470, EC 4.1.3.16). Catalysed by 4-hydroxy-2-oxoglutarate aldolase: hoga1.L.
L-Asparagine <=> L-Aspartate. L-Asparagine + H2O <=> L-Aspartate + Ammonia (R00485, EC 3.5.1.1). Catalysed by L-asparaginase / beta-aspartyl-peptidase: LOC100486129.L (108716182), asrgl1.L (444536).
L-Asparagine <=> L-Aspartate. ATP + L-Aspartate + L-Glutamine + H2O <=> AMP + Diphosphate + L-Asparagine + L-Glutamate (R00578, EC 6.3.5.4). Catalysed by asparagine synthase (glutamine-hydrolysing): asns.L (100174794).
ITP <=> IDP. ITP + H2O <=> IDP + Orthophosphate (R00719, EC 3.6.1.5). Catalysed by apyrase: entpd1.S, entpd8.L, entpd8.S, entpd3.L, entpd1.L.
IDP <=> IMP. IDP + H2O <=> IMP + Orthophosphate (R00961, EC 3.6.1.5, 3.6.1.6, 3.6.1.64). Catalysed by apyrase: entpd1.S, entpd8.L, entpd8.S, entpd3.L, entpd1.L; ectonucleoside triphosphate diphosphohydrolase 5/6: entpd6.L, entpd5.L; soluble calcium-activated nucleotidase 1: cant1.L; ectonucleoside triphosphate diphosphohydrolase 4: entpd4.S, entpd4.L; U8 snoRNA-decapping enzyme: nudt16.L (414677).
ITP <=> IMP. ITP + H2O <=> IMP + Diphosphate (R00720, EC 3.6.1.66). Catalysed by XTP/dITP diphosphohydrolase: itpa.L, itpa.S.
ITP <=> IDP. ATP + IDP <=> ADP + ITP (R00722, EC 2.7.4.6). Catalysed by nucleoside-diphosphate kinase: nme3.S, nme7.L, nme7.S, nme6.L, nme2.L, nme2.S, nme4.L, nme3.L, nme4.S, nme6.S; adenylate/nucleoside-diphosphate kinase: ak9.L.
Ethanol <=> Acetaldehyde. Ethanol + NADP+ <=> Acetaldehyde + NADPH + H+ (R00746, EC 1.1.1.2). Catalysed by alcohol dehydrogenase (NADP+): akr1a1.S, akr1a1.L.
Ethanol <=> Acetaldehyde. Ethanol + NAD+ <=> Acetaldehyde + NADH + H+ (R00754, EC 1.1.1.1). Catalysed by S-(hydroxymethyl)glutathione dehydrogenase / alcohol dehydrogenase: adh5.L; alcohol dehydrogenase 1/7: 108706741, adh6.S, adh1.L, adh1c.L, adh4.L, adh1b.S, adh1c.S, adh6.L, adh1b.L, MGC83376, adh7.S, adh1a.S.
D-Sorbitol <=> D-Fructose. D-Sorbitol + NAD+ <=> D-Fructose + NADH + H+ (R00875, EC 1.1.1.14). Catalysed by L-iditol 2-dehydrogenase: sord.S, sord.L.
beta-Alanyl-L-arginine <=> beta-Alanine. ATP + L-Arginine + beta-Alanine <=> ADP + Orthophosphate + beta-Alanyl-L-arginine (R00912, EC 6.3.2.11). Catalysed by carnosine synthase: carns1.L.
P1,P4-Bis(5'-uridyl) tetraphosphate <=> UTP. P1,P4-Bis(5'-uridyl) tetraphosphate + H2O <=> UTP + UMP (R00969, EC 3.6.1.17). Catalysed by bis(5'-nucleosidyl)-tetraphosphatase: nudt2.S, 108707300.
Dolichyl phosphate D-mannose <=> GDP-mannose + Dolichyl phosphate. GDP-mannose + Dolichyl phosphate <=> GDP + Dolichyl phosphate D-mannose (R01009, EC 2.4.1.83). Catalysed by dolichol-phosphate mannosyltransferase: 108700896, dpm1.L (414689), dpm1.S (734516); dolichol phosphate-mannose biosynthesis regulatory protein: dpm2.S, dpm2.L; dolichol-phosphate mannosyltransferase subunit 3: dpm3.L (108699477).
D-Ribose <=> D-Ribose 5-phosphate. ATP + D-Ribose <=> ADP + D-Ribose 5-phosphate (R01051, EC 2.7.1.15). Catalysed by ribokinase: rbks.L (495991).
ADP-ribose <=> D-Ribose 5-phosphate. ADP-ribose + H2O <=> AMP + D-Ribose 5-phosphate (R01054, EC 3.6.1.13, 3.6.1.53). Catalysed by manganese-dependent ADP-ribose/CDP-alcohol diphosphatase: adprm.2.L (108701161), adprm.L (380120); ADP-ribose diphosphatase / 8-oxo-dGDP phosphatase / ADP-D-ribose pyrophosphorylase: nudt5.S (108713048), nudt5.L (432263); ADP-ribose diphosphatase: nudt9.L (779261).
Histamine <=> L-Histidine. L-Histidine <=> Histamine + CO2 (R01167, EC 4.1.1.22). Catalysed by histidine decarboxylase: hdc.L (108711413), hdc.S (108712469).
P1,P4-Bis(5'-guanosyl) tetraphosphate <=> GTP. P1,P4-Bis(5'-guanosyl) tetraphosphate + H2O <=> GTP + GMP (R01232, EC 3.6.1.17). Catalysed by bis(5'-nucleosidyl)-tetraphosphatase: nudt2.S, 108707300.
2-Oxosuccinamate <=> Oxaloacetate. 2-Oxosuccinamate + H2O <=> Oxaloacetate + Ammonia (R00348, EC 3.5.1.3). Catalysed by omega-amidase: nit2.L, nit2.S.
Acyl-[acyl-carrier protein] <=> trans-2,3-Dehydroacyl-[acyl-carrier protein]. Acyl-[acyl-carrier protein] + NADP+ <=> trans-2,3-Dehydroacyl-[acyl-carrier protein] + NADPH + H+ (R01404, EC 1.3.1.-). Catalysed by fatty acid synthase, animal type: fasn.L; mitochondrial enoyl-[acyl-carrier protein] reductase / trans-2-enoyl-CoA reductase: mecr.S, mecr.L, XB5816429.L.
D-Xylose <=> D-Xylonolactone. D-Xylose + NADP+ <=> D-Xylonolactone + NADPH + H+ (R01430, EC 1.1.1.179). Catalysed by dihydrodiol dehydrogenase / D-xylose 1-dehydrogenase (NADP): 108697264, dhdl.L (444539).
D-Xylose <=> Xylitol. Xylitol + NADP+ <=> D-Xylose + NADPH + H+ (R01431, EC 1.1.1.21). Catalysed by aldehyde reductase: akr1b1.L, akr1b1.S.
